One subsystem of Published model iJN746, a genome-scale metabolic model of Pseudomonas putida KT2440: 60 reactions and 26 genes.
The model file names no subsystems; reactions are grouped by the subsystem or pathway that their identifiers have in BiGG, VMH, KEGG or MetaCyc, so a group may be only a fragment of its pathway.

1. adenylate kinase, EC 2.7.4.3
   AMP + ATP <=> 2 ADP  (cytosol)
   Genes: PP_1506

2. adenylate cyclase, EC 4.6.1.1
   ATP => cAMP + Diphosphate  (cytosol)
   Genes: PP_5222

3. AMP nucleosidase, EC 3.2.2.4
   AMP + H2O => Adenine + alpha-D-Ribose 5-phosphate  (cytosol)
   Genes: PP_4779

4. adenine phosphoribosyltransferase, EC 2.4.2.7, 2.4.2.8
   Adenine + 5-Phospho-alpha-D-ribose 1-diphosphate => AMP + Diphosphate  (cytosol)
   Genes: PP_4266

5. Ap4A hydrolase, EC 3.6.1.41
   P1,P4-Bis(5'-adenosyl) tetraphosphate + H2O => 2 ADP + 2 H+  (cytosol)
   Genes: PP_0399

6. Cytosine deaminase, EC 3.5.4.1
   Cytosine + H2O + H+ => Ammonium + Uracil  (cytosol)
   Genes: PP_3189

7. pyrimidine-nucleoside phosphorylase (uracil), EC 2.4.2.2, 2.4.2.3
   Phosphate + Uridine <=> alpha-D-Ribose 1-phosphate + Uracil  (cytosol)

8. uracil phosphoribosyltransferase, EC 2.4.2.9
   5-Phospho-alpha-D-ribose 1-diphosphate + Uracil => Diphosphate + UMP  (cytosol)
   Genes: PP_0746

9. 5'-nucleotidase (UMP), EC 3.1.3.5
   H2O + UMP => Phosphate + Uridine  (cytosol)
   Genes: PP_1620

10. UMP kinase, EC 2.7.4.14, 2.7.4.22, 2.7.4.4
   ATP + UMP <=> ADP + UDP  (cytosol)
   Genes: PP_1771 or PP_1593

11. cytidylate kinase (CMP), EC 2.7.4.14, 2.7.4.25
   ATP + CMP <=> ADP + CDP  (cytosol)
   Genes: PP_1771

12. nucleoside-diphosphate kinase (ATP:CDP), EC 2.7.4.6
   ATP + CDP <=> ADP + CTP  (cytosol)
   Genes: PP_0849 or PP_0849

13. ribonucleoside-diphosphate reductase (CDP), EC 1.17.4.1
   CDP + Reduced thioredoxin => dCDP + H2O + Oxidized thioredoxin  (cytosol)
   Genes: PP_1179 and PP_1177

14. cytidylate kinase (dCMP), EC 2.7.4.13, 2.7.4.14, 2.7.4.25
   ATP + dCMP <=> ADP + dCDP  (cytosol)
   Genes: PP_1771

15. nucleoside-diphosphate kinase (ATP:dCDP), EC 2.7.4.6
   ATP + dCDP <=> ADP + dCTP  (cytosol)
   Genes: PP_0849

16. dCTP deaminase, EC 3.5.4.13
   dCTP + H2O + H+ => dUTP + Ammonium  (cytosol)
   Genes: PP_1100

17. dUTP diphosphatase, EC 3.6.1.-, 3.6.1.23, 3.6.1.9
   dUTP + H2O => dUMP + H+ + Diphosphate  (cytosol)
   Genes: PP_5286

18. thymidylate synthase, EC 2.1.1.45
   dUMP + 5,10-Methylenetetrahydrofolate => 7,8-Dihydrofolate + dTMP  (cytosol)
   Genes: PP_5141

19. dTMP kinase, EC 2.7.4.12, 2.7.4.13, 2.7.4.9
   ATP + dTMP <=> ADP + dTDP  (cytosol)
   Genes: PP_3363

20. nucleoside-diphosphate kinase (ATP:dTDP), EC 2.7.4.6
   ATP + dTDP <=> ADP + dTTP  (cytosol)
   Genes: PP_0849

21. 5'-nucleotidase (dTMP), EC 3.1.3.35, 3.1.3.5, 3.1.3.89
   dTMP + H2O => Phosphate + Thymidine  (cytosol)
   Genes: PP_1620

22. nucleoside-diphosphate kinase (ATP:dUDP), EC 2.7.4.6
   ATP + dUDP <=> ADP + dUTP  (cytosol)
   Genes: PP_0849

23. deoxyadenylate kinase, EC 2.7.4.11, 2.7.4.13, 2.7.4.3
   ATP + dAMP <=> ADP + dADP  (cytosol)
   Genes: PP_1506

24. nucleoside-diphosphate kinase (ATP:dADP), EC 2.7.4.6
   ATP + dADP <=> ADP + dATP  (cytosol)
   Genes: PP_0849

25. deoxyguanylate kinase (dGMP:ATP), EC 2.7.4.12, 2.7.4.13, 2.7.4.8
   ATP + dGMP <=> ADP + dGDP  (cytosol)
   Genes: PP_5296

26. nucleoside-diphosphate kinase (ATP:dGDP), EC 2.7.4.6
   ATP + dGDP <=> ADP + dGTP  (cytosol)
   Genes: PP_0849

27. guanine deaminase, EC 3.5.4.3
   Guanine + H2O + H+ => Ammonium + Xanthine  (cytosol)
   Genes: PP_4281

28. xanthine dehydrogenase, EC 1.17.1.4
   H2O + NAD+ + Xanthine => H+ + NADH + Urate  (cytosol)
   Genes: PP_4279 and PP_4278

29. guanine phosphoribosyltransferase, EC 2.4.2.22, 2.4.2.7, 2.4.2.8
   Guanine + 5-Phospho-alpha-D-ribose 1-diphosphate => GMP + Diphosphate  (cytosol)
   Genes: PP_0747

30. guanylate kinase (GMP:ATP), EC 2.7.4.8
   ATP + GMP <=> ADP + GDP  (cytosol)
   Genes: PP_5296

31. 5'-nucleotidase (GMP), EC 3.1.3.5
   GMP + H2O => Guanosine + Phosphate  (cytosol)
   Genes: PP_1620

32. nucleoside-diphosphate kinase (ATP:GDP), EC 2.7.4.6
   ATP + GDP <=> ADP + GTP  (cytosol)
   Genes: PP_0849

33. nucleoside-diphosphate kinase (ATP:UDP), EC 2.7.4.6
   ATP + UDP <=> ADP + UTP  (cytosol)
   Genes: PP_0849 or PP_0849

34. nicotinate-nucleotide adenylyltransferase, EC 2.7.7.1, 2.7.7.18
   ATP + H+ + Nicotinate D-ribonucleotide <=> Deamino-NAD+ + Diphosphate  (cytosol)
   Genes: PP_4810

35. 5'-nucleotidase (XMP), EC 3.1.3.5
   H2O + Xanthosine 5'-phosphate => Phosphate + Xanthosine  (cytosol)
   Genes: PP_1620

36. Xanthosine hydrolase, EC 3.2.2.1
   H2O + Xanthosine => D-Ribose + Xanthine  (cytosol)
   Genes: PP_2460

37. 5'-nucleotidase (XMP), EC 3.1.3.5
   H2O + Xanthosine 5'-phosphate => Phosphate + Xanthosine  (periplasm)
   Genes: PP_1414

38. 5'-nucleotidase (IMP), EC 3.1.3.5, 3.1.3.99
   H2O + IMP => Inosine + Phosphate  (periplasm)
   Genes: PP_1414

39. 5'-nucleotidase (UMP), EC 3.1.3.5
   H2O + UMP => Phosphate + Uridine  (periplasm)
   Genes: PP_1414

40. 5'-nucleotidase (dCMP), EC 3.1.3.5, 3.1.3.89
   dCMP + H2O => Deoxycytidine + Phosphate  (cytosol)
   Genes: PP_1620

41. 5'-nucleotidase (dCMP), EC 3.1.3.5, 3.1.3.89
   dCMP + H2O => Deoxycytidine + Phosphate  (periplasm)
   Genes: PP_1414

42. 5'-nucleotidase (CMP), EC 3.1.3.5, 3.1.3.91
   CMP + H2O => Cytidine + Phosphate  (cytosol)
   Genes: PP_1620

43. 5'-nucleotidase (CMP), EC 3.1.3.5, 3.1.3.91
   CMP + H2O => Cytidine + Phosphate  (periplasm)
   Genes: PP_1414

44. 5'-nucleotidase (dTMP), EC 3.1.3.35, 3.1.3.5, 3.1.3.89
   dTMP + H2O => Phosphate + Thymidine  (periplasm)
   Genes: PP_1414

45. 5'-nucleotidase (dAMP), EC 3.1.3.5, 3.1.3.89
   dAMP + H2O => Deoxyadenosine + Phosphate  (cytosol)
   Genes: PP_1620

46. Deoxyadenosine deaminase, EC 3.5.4.4
   Deoxyadenosine + H2O + H+ => Deoxyinosine + Ammonium  (cytosol)
   Genes: PP_0591

47. 5'-nucleotidase (dAMP), EC 3.1.3.5, 3.1.3.89
   dAMP + H2O => Deoxyadenosine + Phosphate  (periplasm)
   Genes: PP_1414

48. 5'-nucleotidase (AMP), EC 3.1.3.5
   AMP + H2O => Adenosine + Phosphate  (cytosol)
   Genes: PP_1620

49. Adenosine deaminase, EC 3.5.4.4
   Adenosine + H2O + H+ => Inosine + Ammonium  (cytosol)
   Genes: PP_0591

50. Inosine hydrolase, EC 3.2.2.1, 3.2.2.2, 3.2.2.8
   H2O + Inosine => Hypoxanthine + D-Ribose  (cytosol)
   Genes: PP_2460

51. hypoxanthine dehydrogenase, EC 1.17.1.4
   H2O + Hypoxanthine + NAD+ => H+ + NADH + Xanthine  (cytosol)
   Genes: PP_4279 and PP_4278

52. hypoxanthine phosphoribosyltransferase (Hypoxanthine), EC 2.4.2.8
   Hypoxanthine + 5-Phospho-alpha-D-ribose 1-diphosphate => IMP + Diphosphate  (cytosol)
   Genes: PP_0747

53. 5'-nucleotidase (IMP), EC 3.1.3.5, 3.1.3.99
   H2O + IMP => Inosine + Phosphate  (cytosol)
   Genes: PP_1620

54. 5'-nucleotidase (AMP), EC 3.1.3.5
   AMP + H2O => Adenosine + Phosphate  (periplasm)
   Genes: PP_1414

55. 5'-nucleotidase (dGMP), EC 3.1.3.5, 3.1.3.89
   dGMP + H2O => Deoxyguanosine + Phosphate  (cytosol)
   Genes: PP_1620

56. 5'-nucleotidase (dGMP), EC 3.1.3.5, 3.1.3.89
   dGMP + H2O => Deoxyguanosine + Phosphate  (periplasm)
   Genes: PP_1414

57. 5'-nucleotidase (GMP), EC 3.1.3.5
   GMP + H2O => Guanosine + Phosphate  (periplasm)
   Genes: PP_1414

58. ribonucleoside-diphosphate reductase (ADP), EC 1.17.4.1
   ADP + Reduced thioredoxin => dADP + H2O + Oxidized thioredoxin  (cytosol)
   Genes: PP_1179 and PP_1177

59. ribonucleoside-diphosphate reductase (GDP), EC 1.17.4.1
   GDP + Reduced thioredoxin => dGDP + H2O + Oxidized thioredoxin  (cytosol)
   Genes: PP_1179 and PP_1177

60. ribonucleoside-diphosphate reductase (UDP), EC 1.17.4.1
   Reduced thioredoxin + UDP => dUDP + H2O + Oxidized thioredoxin  (cytosol)
   Genes: PP_1179 and PP_1177

Genes: PP_0591, PP_1506, PP_5222, PP_4266, PP_4779, PP_0399, PP_3189, PP_1771, PP_1100, PP_5296, PP_3363, PP_5286, PP_4281, PP_0747, PP_4279, PP_4278, PP_2460, PP_0849, PP_4810, PP_1620, PP_1414, PP_1179, PP_1177, PP_5141, PP_1593, PP_0746

Subsystem: Nucleotide Salvage Pathway